One subsystem of bsubtilis (hollowjellyfish0405/GEM-Analysis-gapseq-AlphaGEM-Zebrafish), a genome-scale metabolic model of an organism or community that the file does not name: 3 reactions and 2 genes.

- ATP + L-Homoserine -> H+ + ADP + O-Phospho-L-homoserine in the cytosol. ATP:L-homoserine O-phosphotransferase (EC 2.7.1.39), encoded by sp_P04948_P04948.
- H2O + O-Phospho-L-homoserine <-> Phosphate + L-Threonine in the cytosol. O-phospho-L-homoserine phosphate-lyase (adding water;L-threonine-forming) (EC 4.2.3.1), encoded by sp_P04990_P04990.
- H2O + 4-(Phosphonooxy)-threonine <-> Phosphate + 4-Hydroxy-L-threonine in the cytosol. O-Phospho-4-hydroxy-L-threonine phospho-lyase (adding water) (EC 4.2.3.1), encoded by sp_P04990_P04990.

Subsystem: L-threonine biosynthesis